One subsystem of gapfilled_cpd11416_c0 (C-CoMP-STC/GEM-mit1002), a genome-scale metabolic model of an organism or community that the file does not name: 3 reactions.
The model file names no subsystems; reactions are grouped by the subsystem or pathway that their identifiers have in BiGG, VMH, KEGG or MetaCyc, so a group may be only a fragment of its pathway.

reaction | equation | compartment | EC | gene rule | PMID
salicylaldehyde:NAD+ oxidoreductase | H2O + NAD + Salicylaldehyde <-> NADH + 2 H+ + SALC | cytosol | 1.2.1.-, 1.2.1.65 | - | -
naphthalene,NADH:oxygen oxidoreductase (1,2-hydroxylating) | NADH + O2 + H+ + Naphthalene -> NAD + cis-1,2-Dihydronaphthalene-1,2-diol | cytosol | 1.14.12.12 | - | -
cis-1,2-dihydronaphthalene-1,2-diol:NAD+ 1,2-oxidoreductase | NAD + cis-1,2-Dihydronaphthalene-1,2-diol -> NADH + H+ + 1,2-Naphthalenediol | cytosol | 1.3.1.29 | - | -

Subsystem: Naphthalene degradation